One subsystem of GCF_001421705 (apachecolab/GEM-Generation-Pipeline), a genome-scale metabolic model of an organism or community that the file does not name: 6 reactions and 8 genes.
The model file names no subsystems; reactions are grouped by the subsystem or pathway that their identifiers have in BiGG, VMH, KEGG or MetaCyc, so a group may be only a fragment of its pathway.

- 3-(4-Hydroxyphenyl)pyruvate + O2 => CO2 + Homogentisate in the cytosol. 4 Hydroxyphenylpyruvateoxygen oxidoreductase (EC 1.13.11.27), encoded by WP_055843264.1.
- Homogentisate + O2 => 4 Maleylacetoacetate + H+ in the cytosol. Homogentisateoxygen 1 2 oxidoreductase  decyclizing (EC 1.13.11.5), encoded by WP_055837141.1.
- 4 Maleylacetoacetate => 4 Fumarylacetoacetate in the cytosol. Maleylacetoacetate isomerase (EC 5.2.1.2), encoded by WP_055836768.1 or WP_055840709.1 or WP_055840740.1 or WP_055841946.1.
- 4 Fumarylacetoacetate + H2O => Acetoacetate + Fumarate + H+ in the cytosol. Fumarylacetoacetase (EC 3.7.1.2), encoded by WP_055837148.1.
- 2-Hydroxyhepta-2-4-dienedioate <=> 2-Oxohept-3-ene-1,7-dioate in the cytosol. 2-hydroxyhepta-2,4-diene-1,7-dioate isomerase, encoded by WP_055837318.1.
- 2-Oxohept-3-ene-1,7-dioate + H2O => 2,4-Dihydroxyhept-2-enedioate in the cytosol. 2-oxo-hept-3-ene-1,7-dioate hydratase (EC 4.2.1.-), no gene assigned.

Subsystem: Tyrosine metabolism